One subsystem of Lactobacillus taiwanensis strain 609q (Tjmoutinho/Lactobacillus), a genome-scale metabolic model of Lactobacillus taiwanensis: 5 reactions and 2 genes.
The model file names no subsystems; reactions are grouped by the subsystem or pathway that their identifiers have in BiGG, VMH, KEGG or MetaCyc, so a group may be only a fragment of its pathway.

reaction | equation | compartment | EC | gene rule | PMID
5-Hydroxykynurenamine decarboxy-lyase | CO2 + 5-Hydroxykynurenamine <=> H+ + 5-Hydroxykynurenine | cytosol | 4.1.1.28 | 508451_._5_._peg_._1164 | -
L-Tryptophan decarboxy-lyase | L-Tryptophan + H+ => CO2 + Tryptamine | cytosol | 4.1.1.105, 4.1.1.28 | 508451_._5_._peg_._1164 | -
rxn03366 | H2O + NADP + 5-(2'-Formylethyl)-4,6-dihydroxypicolinate <=> NADPH + 2 H+ + 5-(2'-Carboxyethyl)-4,6-dihydroxypicolinate | cytosol | 1.2.1.- | 508451_._5_._peg_._1394 | -
rxn03365 | H2O + NAD + 5-(2'-Formylethyl)-4,6-dihydroxypicolinate <=> NADH + 2 H+ + 5-(2'-Carboxyethyl)-4,6-dihydroxypicolinate | cytosol | 1.2.1.- | 508451_._5_._peg_._1394 | -
5-Hydroxy-L-tryptophan decarboxy-lyase | H+ + 5-Hydroxy-L-tryptophan <=> CO2 + Serotonin | cytosol | 4.1.1.28 | 508451_._5_._peg_._1164 | -

Genes: 508451_._5_._peg_._1164, 508451_._5_._peg_._1394

Subsystem: Tryptophan metabolism